MetaCyc:vitamin E biosynthesis (tocopherols) in Arabidopsis thaliana
Subsystem of Model Exported from COBRA Toolbox (emilpaulitz/PCM), a genome-scale metabolic model of Arabidopsis thaliana. It holds 8 reactions and 5 genes.

- O2, oxygen + 3-(4-Hydroxyphenyl)pyruvate => CO2, carbon dioxide + Homogentisate in the chloroplast. 4-hydroxyphenylpyruvate:oxygen oxidoreductase (hydroxylating,decarboxylating); 1.13.11.27, encoded by PDS1 [AT1G06570]. Rhea 16189, 16190; KEGG R02521; MetaNetX MNXR94843.
- [PR010401] Phytyl_diphosphate + Homogentisate => CO2, carbon dioxide + Diphosphate, Pyrophosphate + 2-Methyl-6-phytylquinol in the chloroplast. phytyl-diphosphate:homogentisate phytyltransferase (decarboxylating) (EC 2.5.1.115), encoded by HPT1 [At2g18950]. Rhea 37975, 37976; KEGG R07500; MetaNetX MNXR145202. Imported from aragem model, gpr from Uniprot
- S-Adenosylmethionine + 2-Methyl-6-phytylquinol <=> Adenosylhomocysteine + H+, proton + 2,3-Dimethyl-5-phytylquinol in the chloroplast. S-adenosyl-L-methionine:2-methyl-6-phytyl-1,4-benzoquinol C3-methyltransferase (EC 2.1.1.295), encoded by APG1 [At3g63410]. Rhea 37979, 37980; KEGG R07501; MetaNetX MNXR198492.
- S-Adenosylmethionine + beta-Tocopherol <=> Adenosylhomocysteine + H+, proton + alpha-Tocopherol in the chloroplast. rxn07339, encoded by unknown gene. KEGG R07508; MetaNetX MNXR111129. Enzyme not yet characterized but beta-tocopherol can be produced and alpha-tocopherol is the most active vitamin E
- 2,3-Dimethyl-5-phytylquinol <=> gamma-Tocopherol in the chloroplast. gamma-tocopherol lyase (decyclizing) (EC 5.5.1.24), encoded by VTE1 [At4g32770]. Rhea 37983, 37984; KEGG R07502; MetaNetX MNXR146509.
- S-Adenosylmethionine + gamma-Tocopherol => Adenosylhomocysteine + H+, proton + alpha-Tocopherol in the chloroplast. S-adenosyl-L-methionine:gamma-tocopherol 5-O-methyltransferase (EC 2.1.1.95), encoded by G-TMT [At1g64970]. Rhea 24012, 24013; KEGG R07236; MetaNetX MNXR146572. Imported from aragem model, gpr from Uniprot
- 2-Methyl-6-phytylquinol <=> delta-Tocopherol in the chloroplast. delta-tocopherol lyase (decyclizing) (EC 5.5.1.24), encoded by VTE1 [At4g32770]. Rhea 37987, 37988; KEGG R07503; MetaNetX MNXR195590.
- S-Adenosylmethionine + delta-Tocopherol => Adenosylhomocysteine + H+, proton + beta-Tocopherol in the chloroplast. S-adenosyl-L-methionine:delta-tocopherol 5-O-methyltransferase (EC 2.1.1.95), encoded by G-TMT [At1g64970]. Rhea 37991, 37992; KEGG R07504; MetaNetX MNXR188926. Imported from aragem model, gpr from Uniprot